A KEGG organism pathway
Organism: Paenibacillus sabinae (Prokaryotes > Bacteria > Bacilli > Paenibacillus) (part 2 of 2)
The steps and any description are KEGG's general ones. This genome's genes are matched to them by orthology.

## Reaction sequence 14 (genes listed for only part of it)
7) N1-(5-Phospho-alpha-D-ribosyl)-5,6-dimethylbenzimidazole => alpha-Ribazole. Reaction R04594. No gene is listed for this step.
8) Adenosine-GDP-cobinamide + alpha-Ribazole => Cobamide coenzyme. Cobamide coenzyme + GMP <=> Adenosine-GDP-cobinamide + alpha-Ribazole (R05223, EC 2.7.8.26). Catalysed by adenosylcobinamide-GDP ribazoletransferase: PSAB_08950.

## Reaction sequence 15 (genes listed for only part of it)
1) Malonyl-[acyl-carrier protein] => Malonyl-[acp] methyl ester. Reaction R09543. No gene is listed for this step.
2) Malonyl-[acp] methyl ester => 3-Ketoglutaryl-[acp] methyl ester. Malonyl-[acp] methyl ester + Malonyl-[acyl-carrier protein] <=> 3-Ketoglutaryl-[acp] methyl ester + CO2 + Acyl-carrier protein (R10115, EC 2.3.1.179). Catalysed by 3-oxoacyl-[acyl-carrier-protein] synthase II: PSAB_11915, PSAB_19000.
3) 3-Ketoglutaryl-[acp] methyl ester => 3-Hydroxyglutaryl-[acp] methyl ester. 3-Ketoglutaryl-[acp] methyl ester + NADPH + H+ <=> 3-Hydroxyglutaryl-[acp] methyl ester + NADP+ (R10116, EC 1.1.1.100). Catalysed by 3-oxoacyl-[acyl-carrier protein] reductase: PSAB_05565, PSAB_07150, PSAB_07300, PSAB_09095, PSAB_10135, PSAB_11905, PSAB_14445, PSAB_17955, PSAB_21175, PSAB_23140, PSAB_23800.
4) 3-Hydroxyglutaryl-[acp] methyl ester => Enoylglutaryl-[acp] methyl ester. 3-Hydroxyglutaryl-[acp] methyl ester <=> Enoylglutaryl-[acp] methyl ester + H2O (R10117, EC 4.2.1.59). Catalysed by 3-hydroxyacyl-[acyl-carrier-protein] dehydratase: PSAB_22430.
5) Enoylglutaryl-[acp] methyl ester => Glutaryl-[acp] methyl ester. Enoylglutaryl-[acp] methyl ester + NADPH + H+ <=> Glutaryl-[acp] methyl ester + NADP+ (R10118, EC 1.3.1.10). Catalysed by enoyl-[acyl-carrier protein] reductase I: PSAB_02865.
6) Glutaryl-[acp] methyl ester => 3-Ketopimeloyl-[acp] methyl ester. Glutaryl-[acp] methyl ester + Malonyl-[acyl-carrier protein] <=> 3-Ketopimeloyl-[acp] methyl ester + CO2 + Acyl-carrier protein (R10119, EC 2.3.1.179). Catalysed by 3-oxoacyl-[acyl-carrier-protein] synthase II: PSAB_11915, PSAB_19000.
7) 3-Ketopimeloyl-[acp] methyl ester => 3-Hydroxypimeloyl-[acp] methyl ester. 3-Ketopimeloyl-[acp] methyl ester + NADPH + H+ <=> 3-Hydroxypimeloyl-[acp] methyl ester + NADP+ (R10120, EC 1.1.1.100). Catalysed by 3-oxoacyl-[acyl-carrier protein] reductase: PSAB_05565, PSAB_07150, PSAB_07300, PSAB_09095, PSAB_10135, PSAB_11905, PSAB_14445, PSAB_17955, PSAB_21175, PSAB_23140, PSAB_23800.
8) 3-Hydroxypimeloyl-[acp] methyl ester => Enoylpimeloyl-[acp] methyl ester. 3-Hydroxypimeloyl-[acp] methyl ester <=> Enoylpimeloyl-[acp] methyl ester + H2O (R10121, EC 4.2.1.59). Catalysed by 3-hydroxyacyl-[acyl-carrier-protein] dehydratase: PSAB_22430.
9) Enoylpimeloyl-[acp] methyl ester => Pimeloyl-[acyl-carrier protein] methyl ester. Enoylpimeloyl-[acp] methyl ester + NADPH + H+ <=> Pimeloyl-[acyl-carrier protein] methyl ester + NADP+ (R10122, EC 1.3.1.10). Catalysed by enoyl-[acyl-carrier protein] reductase I: PSAB_02865.
10) Pimeloyl-[acyl-carrier protein] methyl ester => Pimeloyl-[acyl-carrier protein]. Reaction R09725. No gene is listed for this step.

## Reaction sequence 16 (genes listed for only part of it)
1) Sulfur-carrier protein => Adenylyl-[sulfur-carrier protein]. Reaction R07459. No gene is listed for this step.
2) Adenylyl-[sulfur-carrier protein] => Thiocarboxy-[sulfur-carrier protein]. [Enzyme]-S-sulfanylcysteine + Adenylyl-[sulfur-carrier protein] + Reduced acceptor <=> AMP + Thiocarboxy-[sulfur-carrier protein] + [Enzyme]-cysteine + Acceptor (R07461, EC 2.8.1.4). Catalysed by tRNA uracil 4-sulfurtransferase: PSAB_17550.
3) New starting compound: L-Tyrosine => Iminoglycine. L-Tyrosine + S-Adenosyl-L-methionine + Reduced acceptor <=> Iminoglycine + 4-Cresol + 5'-Deoxyadenosine + L-Methionine + Acceptor (R10246, EC 4.1.99.19). Catalysed by 2-iminoacetate synthase: PSAB_08650, thiH (PSAB_11965).
4) 1-Deoxy-D-xylulose 5-phosphate + Iminoglycine + Thiocarboxy-[sulfur-carrier protein] => 2-[(2R,5Z)-2-Carboxy-4-methylthiazol-5(2H)-ylidene]ethyl phosphate. 1-Deoxy-D-xylulose 5-phosphate + Iminoglycine + Thiocarboxy-[sulfur-carrier protein] <=> 2-[(2R,5Z)-2-Carboxy-4-methylthiazol-5(2H)-ylidene]ethyl phosphate + Sulfur-carrier protein + 2 H2O (R10247, EC 2.8.1.10). Catalysed by thiazole synthase: thiG (PSAB_08645).
5) 2-[(2R,5Z)-2-Carboxy-4-methylthiazol-5(2H)-ylidene]ethyl phosphate <=> 2-(2-Carboxy-4-methylthiazol-5-yl)ethyl phosphate (R09977, EC 5.3.99.10). Catalysed by thiazole tautomerase (transcriptional regulator TenI): PSAB_08630.
6) New starting compound: Aminoimidazole ribotide => 4-Amino-2-methyl-5-(phosphooxymethyl)pyrimidine. Aminoimidazole ribotide + S-Adenosyl-L-methionine <=> 4-Amino-2-methyl-5-(phosphooxymethyl)pyrimidine + 5'-Deoxyadenosine + L-Methionine + Formate + CO (R03472, EC 4.1.99.17). Catalysed by phosphomethylpyrimidine synthase: PSAB_13585, PSAB_13590.
7) 4-Amino-2-methyl-5-(phosphooxymethyl)pyrimidine => 4-Amino-5-hydroxymethyl-2-methylpyrimidine diphosphate. ATP + 4-Amino-2-methyl-5-(phosphooxymethyl)pyrimidine <=> ADP + 4-Amino-5-hydroxymethyl-2-methylpyrimidine diphosphate (R04509, EC 2.7.4.7). Catalysed by hydroxymethylpyrimidine/phosphomethylpyrimidine kinase: PSAB_11415.
8) 4-Amino-5-hydroxymethyl-2-methylpyrimidine diphosphate + 2-(2-Carboxy-4-methylthiazol-5-yl)ethyl phosphate => Thiamin monophosphate. 4-Amino-5-hydroxymethyl-2-methylpyrimidine diphosphate + 2-(2-Carboxy-4-methylthiazol-5-yl)ethyl phosphate <=> Thiamin monophosphate + Diphosphate + CO2 (R10712, EC 2.5.1.3). Catalysed by thiamine-phosphate pyrophosphorylase: thiE (PSAB_11410).
9) Thiamin monophosphate => Thiamin diphosphate. Reaction R00617. No gene is listed for this step.

## Reaction sequence 17
1) L-Glutamine => Carbamoyl phosphate. 2 ATP + L-Glutamine + HCO3- + H2O <=> 2 ADP + Orthophosphate + L-Glutamate + Carbamoyl phosphate (R00575, EC 6.3.5.5). Catalysed by carbamoyl-phosphate synthase large subunit: PSAB_17260; carbamoyl-phosphate synthase small subunit: PSAB_17265.
2) Carbamoyl phosphate => N-Carbamoyl-L-aspartate. Carbamoyl phosphate + L-Aspartate <=> Orthophosphate + N-Carbamoyl-L-aspartate (R01397, EC 2.1.3.2). Catalysed by aspartate carbamoyltransferase catalytic subunit: PSAB_17275.
3) N-Carbamoyl-L-aspartate => (S)-Dihydroorotate. (S)-Dihydroorotate + H2O <=> N-Carbamoyl-L-aspartate (R01993, EC 3.5.2.3). Catalysed by dihydroorotase: PSAB_00905, PSAB_17270.
4) (S)-Dihydroorotate => Orotate. (S)-Dihydroorotate + Quinone <=> Orotate + Hydroquinone (R01868, EC 1.3.5.2). Catalysed by dihydroorotate dehydrogenase: PSAB_09835. Alternatively: (S)-Dihydroorotate + NAD+ <=> Orotate + H+ + NADH (R01869, EC 1.3.1.14). Catalysed by dihydroorotate dehydrogenase electron transfer subunit: PSAB_13805; dihydroorotate dehydrogenase (NAD+) catalytic subunit: PSAB_13800.
5) Orotate + 5-Phospho-alpha-D-ribose 1-diphosphate => Orotidine 5'-phosphate. Orotidine 5'-phosphate + Diphosphate <=> Orotate + 5-Phospho-alpha-D-ribose 1-diphosphate (R01870, EC 2.4.2.10). Catalysed by orotate phosphoribosyltransferase: PSAB_17250.
6) Orotidine 5'-phosphate => UMP. Orotidine 5'-phosphate <=> UMP + CO2 (R00965, EC 4.1.1.23). Catalysed by orotidine-5'-phosphate decarboxylase: PSAB_17255.

## Reaction sequence 18 (genes listed for only part of it)
1) Uroporphyrinogen III => Precorrin 2. Reaction R03194 (PSAB_11800, PSAB_18435), as in step 1 of reaction sequence 12.
2) Precorrin 2 => Precorrin 3A. S-Adenosyl-L-methionine + Precorrin 2 <=> S-Adenosyl-L-homocysteine + Precorrin 3A + H+ (R03948, EC 2.1.1.130). Catalysed by precorrin-2/cobalt-factor-2 C20-methyltransferase: PSAB_08915.
3) Precorrin 3A => Precorrin 3B. Reaction R05217. No gene is listed for this step.
4) Precorrin 3B => Precorrin 4. Reaction R05180. No gene is listed for this step.
5) Precorrin 4 => Precorrin 5. S-Adenosyl-L-methionine + Precorrin 4 <=> S-Adenosyl-L-homocysteine + Precorrin 5 (R05181, EC 2.1.1.133). Catalysed by precorrin-4/cobalt-precorrin-4 C11-methyltransferase: PSAB_08920.
6) Precorrin 5 => Precorrin 6X. Reaction R05219. No gene is listed for this step.
7) Precorrin 6X => Precorrin 6Y. Precorrin 6Y + NADP+ <=> Precorrin 6X + NADPH + H+ (R05150, EC 1.3.1.54). Catalysed by precorrin-6A/cobalt-precorrin-6A reductase: PSAB_08895.
8) Precorrin 6Y => Precorrin 8X. 2 S-Adenosyl-L-methionine + Precorrin 6Y <=> 2 S-Adenosyl-L-homocysteine + Precorrin 8X + CO2 (R05149, EC 2.1.1.132). Catalysed by precorrin-6B C5,15-methyltransferase / cobalt-precorrin-6B C5,C15-methyltransferase: PSAB_08910.
9) Precorrin 8X <=> Hydrogenobyrinate (R05177, EC 5.4.99.61). Catalysed by precorrin-8X/cobalt-precorrin-8 methylmutase: PSAB_08900.
10) Hydrogenobyrinate => Hydrogenobyrinate a,c diamide. Hydrogenobyrinate + 2 L-Glutamine + 2 ATP + 2 H2O <=> Hydrogenobyrinate a,c diamide + 2 Orthophosphate + 2 L-Glutamate + 2 ADP (R05224, EC 6.3.5.9). Catalysed by cobyrinic acid a,c-diamide synthase: PSAB_08930.
11) Hydrogenobyrinate a,c diamide => Cob(II)yrinate a,c diamide. Reaction R05227. No gene is listed for this step.

## Reaction sequence 19 (genes listed for only part of it)
1) Chorismate => 3-[(1-Carboxyvinyl)oxy]benzoate. Chorismate <=> 3-[(1-Carboxyvinyl)oxy]benzoate + H2O (R10666, EC 4.2.1.151). Catalysed by chorismate dehydratase: PSAB_15895.
2) 3-[(1-Carboxyvinyl)oxy]benzoate => 6-Amino-6-deoxyfutalosine. S-Adenosyl-L-methionine + 3-[(1-Carboxyvinyl)oxy]benzoate + H2O <=> 6-Amino-6-deoxyfutalosine + L-Methionine + HCO3- (R10667, EC 2.5.1.120). Catalysed by aminodeoxyfutalosine synthase: PSAB_19705.
3) 6-Amino-6-deoxyfutalosine => Futalosine. Reaction R10695. No gene is listed for this step.
4) Futalosine => Dehypoxanthine futalosine. Futalosine + H2O <=> Dehypoxanthine futalosine + Hypoxanthine (R08587, EC 3.2.2.26). Catalysed by futalosine hydrolase: PSAB_23170.
5) Dehypoxanthine futalosine => Cyclic dehypoxanthine futalosine. Dehypoxanthine futalosine + S-Adenosyl-L-methionine <=> Cyclic dehypoxanthine futalosine + 5'-Deoxyadenosine + L-Methionine (R08588, EC 1.21.98.1). Catalysed by cyclic dehypoxanthinyl futalosine synthase: PSAB_08135.
6) Cyclic dehypoxanthine futalosine => 1,4-Dihydroxy-6-naphthoate. Cyclic dehypoxanthine futalosine <=> 1,4-Dihydroxy-6-naphthoate + Glycerone (R08589, EC 4.1.99.29). Catalysed by 5,8-dihydroxy-2-naphthoate synthase: PSAB_23175.

## Further reactions
1,4-Dihydroxy-2-naphthoate + all-trans-Polyprenyl diphosphate => Demethylmenaquinol. all-trans-Polyprenyl diphosphate + 1,4-Dihydroxy-2-naphthoate <=> Demethylmenaquinol + Diphosphate + CO2 (R10757, EC 2.5.1.74). Catalysed by 1,4-dihydroxy-2-naphthoate polyprenyltransferase: PSAB_22880.
Demethylmenaquinol => Menaquinol. Demethylmenaquinol + S-Adenosyl-L-methionine <=> Menaquinol + S-Adenosyl-L-homocysteine (R09736, EC 2.1.1.163). Catalysed by demethylmenaquinone methyltransferase / 2-methoxy-6-polyprenyl-1,4-benzoquinol methylase: PSAB_15910.
4-Hydroxybenzoate + all-trans-Polyprenyl diphosphate => 4-Hydroxy-3-polyprenylbenzoate. all-trans-Polyprenyl diphosphate + 4-Hydroxybenzoate <=> 4-Hydroxy-3-polyprenylbenzoate + Diphosphate (R05000, EC 2.5.1.39). Catalysed by 4-hydroxybenzoate polyprenyltransferase: PSAB_01950, PSAB_15905.
4-Hydroxy-3-polyprenylbenzoate => 2-Polyprenylphenol. 2-Polyprenylphenol + CO2 <=> 4-Hydroxy-3-polyprenylbenzoate (R04985, EC 4.1.1.98). Catalysed by flavin prenyltransferase: PSAB_15900.
2-Methoxy-6-all-trans-polyprenyl-1,4-benzoquinol => 5-Methoxy-2-methyl-3-(all-trans-polyprenyl)benzene-1,4-diol. S-Adenosyl-L-methionine + 2-Methoxy-6-all-trans-polyprenyl-1,4-benzoquinol <=> S-Adenosyl-L-homocysteine + 5-Methoxy-2-methyl-3-(all-trans-polyprenyl)benzene-1,4-diol (R09737, EC 2.1.1.201). Catalysed by demethylmenaquinone methyltransferase / 2-methoxy-6-polyprenyl-1,4-benzoquinol methylase: PSAB_15910.
D-Fructose 6-phosphate => D-Mannose 6-phosphate. D-Mannose 6-phosphate <=> D-Fructose 6-phosphate (R00772, EC 5.3.1.8). Catalysed by mannose-6-phosphate isomerase: PSAB_06530.
7,8-Dihydroneopterin => 6-(Hydroxymethyl)-7,8-dihydropterin. 7,8-Dihydroneopterin <=> Glycolaldehyde + 6-(Hydroxymethyl)-7,8-dihydropterin (R03504, EC 4.1.2.25). Catalysed by 7,8-dihydroneopterin aldolase/epimerase/oxygenase: PSAB_00335.
6-(Hydroxymethyl)-7,8-dihydropterin => Dihydropteroate. 6-(Hydroxymethyl)-7,8-dihydropterin + 4-Aminobenzoate <=> Dihydropteroate + H2O (R03066, EC 2.5.1.15). Catalysed by dihydropteroate synthase: PSAB_00330.
6-Hydroxymethyl-7,8-dihydropterin diphosphate => Dihydropteroate. 6-Hydroxymethyl-7,8-dihydropterin diphosphate + 4-Aminobenzoate <=> Diphosphate + Dihydropteroate (R03067, EC 2.5.1.15). Catalysed by dihydropteroate synthase: PSAB_00330.
Dihydropteroate => Dihydrofolate. ATP + Dihydropteroate + L-Glutamate <=> ADP + Orthophosphate + Dihydrofolate (R02237, EC 6.3.2.12, 6.3.2.17). Catalysed by dihydrofolate synthase / folylpolyglutamate synthase: PSAB_18375.
D-Glucose 1-phosphate => UDP-glucose. UTP + D-Glucose 1-phosphate <=> Diphosphate + UDP-glucose (R00289, EC 2.7.7.9). Catalysed by UTP--glucose-1-phosphate uridylyltransferase: PSAB_04730, PSAB_21955.
UDP-glucose => UDP-glucuronate. UDP-glucose + H2O + 2 NAD+ <=> UDP-glucuronate + 2 NADH + 2 H+ (R00286, EC 1.1.1.22). Catalysed by UDPglucose 6-dehydrogenase: PSAB_04780, PSAB_18470.
2-Oxo-3-hydroxy-4-phosphobutanoate <=> O-Phospho-4-hydroxy-L-threonine. O-Phospho-4-hydroxy-L-threonine + 2-Oxoglutarate <=> 2-Oxo-3-hydroxy-4-phosphobutanoate + L-Glutamate (R05085, EC 2.6.1.52). Catalysed by phosphoserine aminotransferase: PSAB_08215.
Pyridoxine phosphate => Pyridoxal phosphate. Pyridoxine phosphate + Oxygen <=> Hydrogen peroxide + Pyridoxal phosphate (R00278, EC 1.4.3.5). Catalysed by pyridoxamine 5'-phosphate oxidase: PSAB_09045.
Thiamin monophosphate => Thiamine. Thiamin monophosphate + H2O <=> Thiamine + Orthophosphate (R02135, EC 3.1.3.1). Catalysed by alkaline phosphatase: PSAB_21865.
Thiamine => Thiamin diphosphate. ATP + Thiamine <=> AMP + Thiamin diphosphate (R00619, EC 2.7.6.2). Catalysed by thiamine pyrophosphokinase: PSAB_13965.
Dethiobiotin => Biotin. Dethiobiotin + Sulfur donor + 2 S-Adenosyl-L-methionine + 2 e- + 2 H+ <=> Biotin + 2 L-Methionine + 2 5'-Deoxyadenosine (R01078, EC 2.8.1.6). Catalysed by biotin synthase: PSAB_11970.
3-Aminopropanal => beta-Alanine. 3-Aminopropanal + NAD+ + H2O <=> beta-Alanine + NADH + H+ (R00904, EC 1.2.1.3). Catalysed by aldehyde dehydrogenase (NAD+): PSAB_12595.
Dihydrolipoylprotein => Enzyme N6-(dihydrolipoyl)lysine. Dihydrolipoylprotein + Lipoyl-carrier protein E2 <=> Glycine cleavage system H + Enzyme N6-(dihydrolipoyl)lysine (R12432, EC 2.3.1.204). Catalysed by lipoyl-[GcvH]:protein N-lipoyltransferase: PSAB_02365.
D-Ribose 5-phosphate + D-Glyceraldehyde 3-phosphate + L-Glutamine => Pyridoxal phosphate. D-Ribose 5-phosphate + D-Glyceraldehyde 3-phosphate + L-Glutamine <=> Pyridoxal phosphate + L-Glutamate + 3 H2O + Orthophosphate (R10089, EC 4.3.3.6). Catalysed by pyridoxal 5'-phosphate synthase pdxS subunit: PSAB_00375; pyridoxal 5'-phosphate synthase pdxT subunit: PSAB_00380.
7,8-Dihydroneopterin 3'-triphosphate => 7,8-Dihydroneopterin. 7,8-Dihydroneopterin 3'-triphosphate + 3 H2O <=> 7,8-Dihydroneopterin + 3 Orthophosphate (R04620, EC 3.1.3.1). Catalysed by alkaline phosphatase: PSAB_21865.
4-Amino-4-deoxychorismate => 4-Aminobenzoate. 4-Amino-4-deoxychorismate <=> 4-Aminobenzoate + Pyruvate (R05553, EC 4.1.3.38). Catalysed by 4-amino-4-deoxychorismate lyase: PSAB_00325.
Phylloquinone => Phylloquinol. Phylloquinone + NADH + H+ <=> Phylloquinol + NAD+ (R03816, EC 1.6.5.2). Catalysed by NAD(P)H dehydrogenase (quinone): PSAB_04045, PSAB_07070, PSAB_19550, PSAB_23490; NAD(P)H dehydrogenase (quinone): PSAB_23485.
Heme => Heme O. Heme + H2O + trans,trans-Farnesyl diphosphate <=> Heme O + Diphosphate (R07411, EC 2.5.1.141). Catalysed by heme o synthase: PSAB_19815.
Heme O => Heme A. Heme O + H2O + 2 Acceptor <=> Heme A + 2 Reduced acceptor (R07412, EC 1.17.99.9). Catalysed by heme a synthase: PSAB_19750.
GTP => 7,8-Dihydroneopterin 3'-triphosphate. GTP + H2O <=> 7,8-Dihydroneopterin 3'-triphosphate + Formate (R00424, EC 3.5.4.16). Catalysed by GTP cyclohydrolase IA: PSAB_02785.
7,8-Dihydroneopterin 3'-triphosphate => 6-Pyruvoyltetrahydropterin. 7,8-Dihydroneopterin 3'-triphosphate <=> 6-Pyruvoyltetrahydropterin + Triphosphate (R04286, EC 4.2.3.12). Catalysed by 6-pyruvoyltetrahydropterin/6-carboxytetrahydropterin synthase: PSAB_13390.
4-Methyl-5-(2-phosphooxyethyl)thiazole + 4-Amino-5-hydroxymethyl-2-methylpyrimidine diphosphate => Thiamin monophosphate. 4-Amino-5-hydroxymethyl-2-methylpyrimidine diphosphate + 4-Methyl-5-(2-phosphooxyethyl)thiazole <=> Diphosphate + Thiamin monophosphate (R03223, EC 2.5.1.3). Catalysed by thiamine-phosphate pyrophosphorylase: thiE.
Menaquinone => Menaquinol. Menaquinone + H+ + NADH <=> Menaquinol + NAD+ (R02964, EC 1.6.5.2). Catalysed by NAD(P)H dehydrogenase (quinone): PSAB_04045, PSAB_07070, PSAB_19550, PSAB_23490; NAD(P)H dehydrogenase (quinone): PSAB_23485.
NAD+ => NADP+. ATP + NAD+ <=> ADP + NADP+ (R00104, EC 2.7.1.23). Catalysed by NAD+ kinase: ppnK (PSAB_19880).
Tetrahydrofolate <=> THF-L-glutamate. ATP + Tetrahydrofolate + L-Glutamate <=> ADP + Orthophosphate + THF-L-glutamate (R00942, EC 6.3.2.17). Catalysed by dihydrofolate synthase / folylpolyglutamate synthase: PSAB_18375.
UDP-glucuronate <=> UDP-D-galacturonate (R01385, EC 5.1.3.6). Catalysed by UDP-glucuronate 4-epimerase: PSAB_18465.
4-Amino-5-hydroxymethyl-2-methylpyrimidine => 4-Amino-2-methyl-5-(phosphooxymethyl)pyrimidine. ATP + 4-Amino-5-hydroxymethyl-2-methylpyrimidine <=> ADP + 4-Amino-2-methyl-5-(phosphooxymethyl)pyrimidine (R03471, EC 2.7.1.49). Catalysed by hydroxymethylpyrimidine/phosphomethylpyrimidine kinase: PSAB_11415.
5-(2-Hydroxyethyl)-4-methylthiazole => 4-Methyl-5-(2-phosphooxyethyl)thiazole. ATP + 5-(2-Hydroxyethyl)-4-methylthiazole <=> ADP + 4-Methyl-5-(2-phosphooxyethyl)thiazole (R04448, EC 2.7.1.50). Catalysed by hydroxyethylthiazole kinase: PSAB_11420.
Enzyme N6-(dihydrolipoyl)lysine <=> Enzyme N6-(lipoyl)lysine. Enzyme N6-(dihydrolipoyl)lysine + NAD+ <=> Enzyme N6-(lipoyl)lysine + NADH + H+ (R07618, EC 1.8.1.4). Catalysed by dihydrolipoyl dehydrogenase: PSAB_13935, PSAB_16495, PSAB_19910.
Pyridoxal <=> Pyridoxal phosphate. ATP + Pyridoxal <=> ADP + Pyridoxal phosphate (R00174, EC 2.7.1.35). Catalysed by pyridoxine kinase: PSAB_13160.
L-Methionine => S-Adenosyl-L-methionine. Orthophosphate + Diphosphate + S-Adenosyl-L-methionine <=> ATP + L-Methionine + H2O (R00177, EC 2.5.1.6). Catalysed by S-adenosylmethionine synthetase: PSAB_10045, PSAB_21060, PSAB_22375.
Nicotinate => Nicotinate D-ribonucleotide. Nicotinate D-ribonucleotide + Diphosphate + ADP + Orthophosphate <=> Nicotinate + 5-Phospho-alpha-D-ribose 1-diphosphate + ATP + H2O + H+ (R01724, EC 6.3.4.21). Catalysed by nicotinate phosphoribosyltransferase: PSAB_14320.
Cob(I)alamin => Cobamide coenzyme. ATP + Cob(I)alamin <=> Triphosphate + Cobamide coenzyme (R01492, EC 2.5.1.17). Catalysed by cob(I)alamin adenosyltransferase: PSAB_08090; cob(I)alamin adenosyltransferase: PSAB_08935.
Pyridoxine <=> Pyridoxine phosphate. ATP + Pyridoxine <=> ADP + Pyridoxine phosphate (R01909, EC 2.7.1.35). Catalysed by pyridoxine kinase: PSAB_13160.
L-Cysteine => [Enzyme]-S-sulfanylcysteine. [Enzyme]-cysteine + L-Cysteine <=> [Enzyme]-S-sulfanylcysteine + L-Alanine (R07460, EC 2.8.1.7). Catalysed by cysteine desulfurase: PSAB_17555, PSAB_18050.
Octanoic acid => [Lipoyl-carrier protein E2]-N6-octanoyl-L-lysine. ATP + Octanoic acid + Lipoyl-carrier protein E2 <=> [Lipoyl-carrier protein E2]-N6-octanoyl-L-lysine + AMP + Diphosphate (R12429, EC 6.3.1.20). Catalysed by lipoate---protein ligase: PSAB_06380.
THF-polyglutamate <=> THF-polyglutamate. ATP + THF-polyglutamate(n) + L-Glutamate <=> ADP + Orthophosphate + THF-polyglutamate(n+1) (R04241, EC 6.3.2.17). Catalysed by dihydrofolate synthase / folylpolyglutamate synthase: PSAB_18375.

## Other genes on the map
PSAB_00340: 2-amino-4-hydroxy-6-hydroxymethyldihydropteridine pyrophosphokinase [K00950; EC 2.7.6.3]

The pathway described above: Biosynthesis of cofactors - Paenibacillus sabinae
KEGG pathway psab01240

## Modules complete in this genome
Riboflavin biosynthesis, plants and bacteria, GTP => riboflavin/FMN/FAD (M00125)
Adenine ribonucleotide biosynthesis, IMP => ADP,ATP (M00049)
Pyrimidine ribonucleotide biosynthesis, UMP => UDP/UTP,CDP/CTP (M00052)
C1-unit interconversion, prokaryotes (M00140)
NAD biosynthesis, aspartate => quinolinate => NAD (M00115)
Pantothenate biosynthesis, valine/L-aspartate => pantothenate (M00119)
Coenzyme A biosynthesis, pantothenate => CoA (M00120)
Heme biosynthesis, archaea, siroheme => heme (M00847)
Lipoic acid biosynthesis, plants and bacteria, octanoyl-ACP => dihydrolipoyl-E2/H (M00881)
Molybdenum cofactor biosynthesis, GTP => molybdenum cofactor (M00880)
Heme biosynthesis, bacteria, glutamyl-tRNA => coproporphyrin III => heme (M00926)
Pyridoxal phosphate biosynthesis, R5P + glyceraldehyde-3P + glutamine => pyridoxal-P (M00916)
